(5Z)-dodec-5-enoate biosynthesis I in Pseudomonas putida KT2440
Subsystem of RA9 (SystemsBioinformatics/pub-data), a genome-scale metabolic model of Pseudomonas putida KT2440. It holds 5 reactions and 5 genes.

reaction | equation | compartment | EC | gene rule | PMID
RXN-9655: (R)-3-hydroxydecanoyl-[acp] dehydratase;(3R)-3-hydroxydecanoyl-[acp] dehydratase;(3R)-3-hydroxydecanoyl-[acyl-carrier protein] dehydratase;3-hydroxydecanoyl-[acyl-carrier-protein] dehydratase;(R)3-hydroxydecenoyl-[acp]-[acyl-carrier protein]hydro-lyase (trans-Delta2-decenoyl-[acyl-carrier-protein]-forming);3-hydroxydecanoyl-[acp] dehydrase | (R)-3-Hydroxydecanoyl-[acyl-carrier protein] -> O-(S-2E-decenoylpantetheine-4'-phosphoryl)-L-serine residue + H2O | system | 2.3.1.86, 2.3.1.85, 4.2.1.59 | PP_1602 or PP_4174 | -
5.3.3.14-RXN: trans-2-decenoyl-ACP isomerase;trans-2-decenoyl-[acyl-carrier-protein] isomerase;trans-2-decenoyl-[acyl-carrier protein] isomerase;(2E)-dec-2-enoyl-[acp] isomerase | O-(S-2E-decenoylpantetheine-4'-phosphoryl)-L-serine residue <-> Cis-delta-3-decenoyl-ACPs | system | 5.3.3.14 | PP_4174 | -
RXN0-2141: beta-keto-cis-Delta5-dodecenoyl-[acp] synthase;(5Z)-3-oxo-dodec-5-enoyl-[acp] synthase | Cis-delta-3-decenoyl-ACPs + Malonyl-acyl-carrierprotein- + H+ -> Acyl carrier protein + CO2 + O-[S-3-oxo-(5Z-dodecenoylpantetheine)-4'-phosphoryl]-L-serine residue | system | 2.3.1.179, 2.3.1.41 | PP_4175 | 11566998
RXN0-2142: 3-oxo-cis-Delta5-dodecenoyl-[acp] reductase | NADPH + H+ + O-[S-3-oxo-(5Z-dodecenoylpantetheine)-4'-phosphoryl]-L-serine residue -> NADP+ + O-[S-(3R)-hydroxy-(5Z)-dodecenoylpantetheine-4'-phosphoryl]-L-serine residue | system | 1.1.1.100 | PP_0581 or PP_1914 | -
RXN0-2144: 3-hydroxy cis Delta5-dodecenoyl-[acp] dehydratase | O-[S-(3R)-hydroxy-(5Z)-dodecenoylpantetheine-4'-phosphoryl]-L-serine residue -> O-[S-(2E,5Z-dodecadienoylpantetheine)-4'-phosphoryl]-L-serine residue + H2O | system | 4.2.1.59 | PP_1602 | -